Novobiocin biosynthesis in Klebsiella pneumoniae KCTC 2242
Subsystem of Path2Models BMID000000142801, a genome-scale metabolic model of Klebsiella pneumoniae KCTC 2242. It holds 1 reaction and 4 genes.
The model assigns no subsystems; reactions are grouped by the KEGG pathway of their KEGG reaction, so a group may be only a fragment of its pathway. Arrows are two-way because the pipeline did not curate directions.

reaction | equation | compartment | EC | gene rule | PMID
L-tyrosine:2-oxoglutarate aminotransferase | 2-oxoglutarate + L-tyrosine zwitterion <-> 3-(4-hydroxyphenyl)pyruvate + L-glutamate | intracellular | 2.6.1.1, 2.6.1.5, 2.6.1.57, 2.6.1.9 | KPN2242_03805 or KPN2242_15445 or KPN2242_00245 or KPN2242_09935 | -